Cardiolipin Biosynthesis CL(18:1(9Z)/20:5(5Z,8Z,11Z,14Z,17Z)/18:2(9Z,12Z)/18:4(6Z,9Z,12Z,15Z)) (SMP0215791, PW217484)

Organism: Homo sapiens
Category: Metabolite Pathway / Metabolic

Reactions among these elements:
1. Dihydroxyacetone phosphate + NADH => Glycerol 3-phosphate + NAD; enzyme: Glycerol-3-phosphate dehydrogenase [NAD(+)], cytoplasmic (GPD1)
2. CDP-DG(18:1(9Z)/20:5(5Z,8Z,11Z,14Z,17Z)) + Glycerol 3-phosphate => PGP(18:1(9Z)/20:5(5Z,8Z,11Z,14Z,17Z)) + Cytidine monophosphate; enzyme: CDP-diacylglycerol--glycerol-3-phosphate 3-phosphatidyltransferase, mitochondrial
3. Oleoyl-CoA + Glycerol 3-phosphate => Coenzyme A + LysoPA(18:1(9Z)/0:0); enzyme: Glycerol-3-phosphate acyltransferase (GPAM), glycerol-3-phosphate acyltransferase
4. LysoPA(18:1(9Z)/0:0) + Eicosapentaenoyl-CoA => Coenzyme A + PA(18:1(9Z)/20:5(5Z,8Z,11Z,14Z,17Z)); enzyme: 1-Acyl-sn-glycerol-3-phosphate acyltransferase epsilon

Proteins:
Glycerol-3-phosphate dehydrogenase [NAD(+)], cytoplasmic (GPD1, P21695); 1-Acyl-sn-glycerol-3-phosphate acyltransferase epsilon (AGPAT5, Q9NUQ2); Phosphatidate cytidylyltransferase 2 (CDS2, O95674); CDP-diacylglycerol--glycerol-3-phosphate 3-phosphatidyltransferase, mitochondrial (PGS1, Q32NB8); Phosphatidylglycerophosphatase and protein-tyrosine phosphatase 1 (PTPMT1, Q8WUK0); Cardiolipin synthase (CRLS1, Q9UJA2); Glycerol-3-phosphate acyltransferase

Genes in the diagram:
GPAM

Metabolites:
CDP-DG(18:1(9Z)/20:5(5Z,8Z,11Z,14Z,17Z)); Coenzyme A; Cytidine monophosphate; Cytidine triphosphate; Dihydroxyacetone phosphate; Eicosapentaenoyl-CoA; Glycerol 3-phosphate; Hydrogen Ion; LysoPA(18:1(9Z)/0:0); NAD; NADH; Oleoyl-CoA; PA(18:1(9Z)/20:5(5Z,8Z,11Z,14Z,17Z)); PG(16:0/16:0); PGP(18:1(9Z)/20:5(5Z,8Z,11Z,14Z,17Z)); Phosphate; Pyrophosphate; Water

Summary:
Cardiolipin (CL) is an important component of the inner mitochondrial membrane where it constitutes about 20% of the total lipid composition. It is essential for the optimal function of numerous enzymes that are involved in mitochondrial energy metabolism (Wikipedia). Cardiolipin biosynthesis occurs mainly in the mitochondria, but there also exists an alternative synthesis route for CDP-diacylglycerol that takes place in the endoplasmic reticulum. This second route may supplement this pathway. All membrane-localized enzymes are coloured dark green in the image. First, dihydroxyacetone phosphate (or glycerone phosphate) from glycolysis is used by the cytosolic enzyme glycerol-3-phosphate dehydrogenase [NAD(+)] to synthesize sn-glycerol 3-phosphate. Second, the mitochondrial outer membrane enzyme glycerol-3-phosphate acyltransferase esterifies an acyl-group to the sn-1 position of sn-glycerol 3-phosphate to form 1-acyl-sn-glycerol 3-phosphate (lysophosphatidic acid or LPA). Third, the enzyme 1-acyl-sn-glycerol-3-phosphate acyltransferase converts LPA into phosphatidic acid (PA or 1,2-diacyl-sn-glycerol 3-phosphate) by esterifying an acyl-group to the sn-2 position of the glycerol backbone. PA is then transferred to the inner mitochondrial membrane to continue cardiolipin synthesis. Fourth, magnesium-dependent phosphatidate cytidylyltransferase catalyzes the conversion of PA into CDP-diacylglycerol. Fifth, CDP-diacylglycerol--glycerol-3-phosphate 3-phosphatidyltransferase synthesizes phosphatidylglycerophosphate (PGP). Sixth, phosphatidylglycerophosphatase and protein-tyrosine phosphatase dephosphorylates PGP to form phosphatidylglycerol (PG). Last, cardiolipin synthase catalyzes the synthesis of cardiolipin by transferring a phosphatidyl group from a second CDP-diacylglycerol to PG. It requires a divalent metal cation cofactor.

References:
PMID 16678169, PMID 21173190, PMID 22409430, PMID 16460752, PMID 24549054, PMID 7772607, PMID 14702039, PMID 17974005